Fatty acid elongation in Salmonella typhimurium (strain LT2 / SGSC1412 / ATCC 700720)
Subsystem of Path2Models BMID000000141143, a genome-scale metabolic model of Salmonella typhimurium (strain LT2 / SGSC1412 / ATCC 700720). It holds 25 reactions and 14 genes.
The model assigns no subsystems; reactions are grouped by the KEGG pathway of their KEGG reaction, so a group may be only a fragment of its pathway. Arrows are two-way because the pipeline did not curate directions.

1. butanoyl-CoA:acetyl-CoA C-butanoyltransferase, EC 2.3.1.155, 2.3.1.16, 2.3.1.9
   CoA + 3-oxohexanoyl-CoA ⇌ acetyl-CoA(4-) + butanoyl-CoA  (intracellular)
   Genes: yqeF [STM3019] or yfcY [STM2389] or fadA [STM3982]
   KEGG R01177

2. Hexanoyl-CoA:acetyl-CoA C-acyltransferase, EC 2.3.1.155, 2.3.1.16, 2.3.1.9
   CoA + 3-oxooctanoyl-CoA ⇌ acetyl-CoA(4-) + hexanoyl-CoA  (intracellular)
   Genes: yfcY [STM2389] or fadA [STM3982]
   KEGG R04747

3. Octanoyl-CoA:acetyl-CoA C-acyltransferase, EC 2.3.1.155, 2.3.1.16, 2.3.1.9
   CoA + 3-oxodecanoyl-CoA ⇌ acetyl-CoA(4-) + octanoyl-CoA(4-)  (intracellular)
   Genes: yfcY [STM2389] or fadA [STM3982]
   KEGG R03778

4. Decanoyl-CoA:acetyl-CoA C-acyltransferase, EC 2.3.1.155, 2.3.1.16, 2.3.1.9
   CoA + 3-oxolauroyl-CoA ⇌ acetyl-CoA(4-) + decanoyl-CoA  (intracellular)
   Genes: yfcY [STM2389] or fadA [STM3982]
   KEGG R04742

5. Lauroyl-CoA:acetyl-CoA C-acyltransferase, EC 2.3.1.155, 2.3.1.16, 2.3.1.9
   CoA + 3-oxotetradecanoyl-CoA ⇌ acetyl-CoA(4-) + lauroyl-CoA(4-)  (intracellular)
   Genes: yfcY [STM2389] or fadA [STM3982]
   KEGG R03858

6. myristoyl-CoA:acetylCoA C-myristoyltransferase, EC 2.3.1.155, 2.3.1.16, 2.3.1.9
   CoA + 3-oxopalmitoyl-CoA(4-) ⇌ acetyl-CoA(4-) + myristoyl-CoA(4-)  (intracellular)
   Genes: yfcY [STM2389] or fadA [STM3982]
   KEGG R03991

7. trans-Tetradec-2-enoyl-CoA reductase, EC 1.3.1.38, 1.3.1.8
   H(+) + NADPH + trans-tetradec-2-enoyl-CoA ⇌ myristoyl-CoA(4-) + NADP(+)  (intracellular)
   Genes: yafH [STM0309] or STM0857
   KEGG R03989

8. hexadecanoyl-CoA:NADP+ trans-2-oxidoreductase, EC 1.3.1.38, 1.3.1.8
   H(+) + (E)-hexadec-2-enoyl-CoA + NADPH ⇌ NADP(+) + palmitoyl-CoA  (intracellular)
   Genes: yafH [STM0309] or STM0857
   KEGG R01278

9. trans-Dodec-2-enoyl-CoA reductase, EC 1.3.1.38, 1.3.1.8
   H(+) + NADPH + trans-dodec-2-enoyl-CoA(4-) ⇌ lauroyl-CoA(4-) + NADP(+)  (intracellular)
   Genes: yafH [STM0309] or STM0857
   KEGG R03856

10. trans-Dec-2-enoyl-CoA reductase, EC 1.3.1.38, 1.3.1.8
   H(+) + trans-dec-2-enoyl-CoA + NADPH ⇌ decanoyl-CoA + NADP(+)  (intracellular)
   Genes: yafH [STM0309] or STM0857
   KEGG R04753

11. trans-Oct-2-enoyl-CoA reductase, EC 1.3.1.38, 1.3.1.8
   H(+) + NADPH + trans-oct-2-enoyl-CoA ⇌ octanoyl-CoA(4-) + NADP(+)  (intracellular)
   Genes: yafH [STM0309] or STM0857
   KEGG R03776

12. trans-Hex-2-enoyl-CoA reductase, EC 1.3.1.38, 1.3.1.8
   H(+) + NADPH + trans-hex-2-enoyl-CoA ⇌ NADP(+) + hexanoyl-CoA  (intracellular)
   Genes: yafH [STM0309] or STM0857
   KEGG R06985

13. Palmitoyl-CoA hydrolase, EC 3.1.2.2, 3.1.2.22
   H2O + palmitoyl-CoA ⇌ H(+) + palmitate + CoA  (intracellular)
   Genes: yciA [STM1736] or tesB [STM0464] or tesA [STM0506] or fadD [STM1818] or MetaCyc_GH9O_671_MONOMER or MetaCyc_GH9O_1506_MONOMER or MetaCyc_GH9O_2778_MONOMER
   KEGG R01274

14. (S)-hydroxyhexanoyl-CoA:NAD+ oxidoreductase, EC 1.1.1.211, 1.1.1.35
   H(+) + NADH(2-) + 3-oxohexanoyl-CoA ⇌ (S)-3-hydroxyhexanoyl-CoA + NAD(+)  (intracellular)
   Genes: yfcX [STM2388] or fadB [STM3983]
   KEGG R04748

15. (S)-Hydroxyhexanoyl-CoA hydro-lyase, EC 4.2.1.-, 4.2.1.17, 4.2.1.74
   H2O + trans-hex-2-enoyl-CoA ⇌ (S)-3-hydroxyhexanoyl-CoA  (intracellular)
   Genes: yfcX [STM2388] or fadB [STM3983]
   KEGG R04749

16. (S)-hydroxyoctanoyl-CoA:NAD+ oxidoreductase, EC 1.1.1.211, 1.1.1.35
   H(+) + NADH(2-) + 3-oxooctanoyl-CoA ⇌ (S)-3-hydroxyoctanoyl-CoA + NAD(+)  (intracellular)
   Genes: yfcX [STM2388] or fadB [STM3983]
   KEGG R04745

17. (S)-Hydroxyoctanoyl-CoA hydro-lyase, EC 4.2.1.17, 4.2.1.74
   H2O + trans-oct-2-enoyl-CoA ⇌ (S)-3-hydroxyoctanoyl-CoA  (intracellular)
   Genes: yfcX [STM2388] or fadB [STM3983]
   KEGG R04746

18. (S)-hydroxydecanoyl-CoA:NAD+ oxidoreductase, EC 1.1.1.211, 1.1.1.35
   H(+) + NADH(2-) + 3-oxodecanoyl-CoA ⇌ (S)-3-hydroxydecanoyl-CoA + NAD(+)  (intracellular)
   Genes: yfcX [STM2388] or fadB [STM3983]
   KEGG R04743

19. (S)-Hydroxydecanoyl-CoA hydro-lyase, EC 4.2.1.17, 4.2.1.74
   H2O + trans-dec-2-enoyl-CoA ⇌ (S)-3-hydroxydecanoyl-CoA  (intracellular)
   Genes: yfcX [STM2388] or fadB [STM3983]
   KEGG R04744

20. (S)-3-hydroxydodecanoyl-CoA:NAD+ oxidoreductase, EC 1.1.1.211, 1.1.1.35
   H(+) + NADH(2-) + 3-oxolauroyl-CoA ⇌ (S)-3-hydroxylauroyl-CoA + NAD(+)  (intracellular)
   Genes: yfcX [STM2388] or fadB [STM3983]
   KEGG R04741

21. (S)-3-Hydroxydodecanoyl-CoA hydro-lyase, EC 4.2.1.17, 4.2.1.74
   H2O + trans-dodec-2-enoyl-CoA(4-) ⇌ (S)-3-hydroxylauroyl-CoA  (intracellular)
   Genes: yfcX [STM2388] or fadB [STM3983]
   KEGG R04170

22. (S)-3-Hydroxytetradecanoyl-CoA:NAD+ oxidoreductase, EC 1.1.1.211, 1.1.1.35
   H(+) + NADH(2-) + 3-oxotetradecanoyl-CoA ⇌ (S)-3-hydroxytetradecanoyl-CoA + NAD(+)  (intracellular)
   Genes: yfcX [STM2388] or fadB [STM3983]
   KEGG R04739

23. (S)-3-Hydroxytetradecanoyl-CoA hydro-lyase, EC 4.2.1.17, 4.2.1.74
   H2O + trans-tetradec-2-enoyl-CoA ⇌ (S)-3-hydroxytetradecanoyl-CoA  (intracellular)
   Genes: yfcX [STM2388] or fadB [STM3983]
   KEGG R04740

24. (S)-3-Hydroxyhexadecanoyl-CoA:NAD+ oxidoreductase, EC 1.1.1.211, 1.1.1.35
   H(+) + NADH(2-) + 3-oxopalmitoyl-CoA(4-) ⇌ NAD(+) + (S)-3-hydroxypalmitoyl-CoA  (intracellular)
   Genes: yfcX [STM2388] or fadB [STM3983]
   KEGG R04737

25. (S)-3-Hydroxyhexadecanoyl-CoA hydro-lyase, EC 4.2.1.17, 4.2.1.74
   H2O + (E)-hexadec-2-enoyl-CoA ⇌ (S)-3-hydroxypalmitoyl-CoA  (intracellular)
   Genes: yfcX [STM2388] or fadB [STM3983]
   KEGG R04738